BiGGr 562_50519: Pyruvate metabolism
Organism: Escherichia coli (genome 562.50519)
9 reactions and 24 genes.
The model file names no subsystems; reactions are grouped by the subsystem or pathway that their identifiers have in BiGG, VMH, KEGG or MetaCyc, so a group may be only a fragment of its pathway.

1. acetate kinase, EC 2.7.2.1, 2.7.2.15
   acetate + ATP(4-) <-> acetyl phosphate(2-) + ADP(3-)  (cytosol)
   Genes: KHEOGINC_02801 or KHEOGINC_03461 or KHEOGINC_01870

2. phosphotransacetylase, EC 2.3.1.8
   acetyl-CoA(4-) + phosphate <-> acetyl phosphate(2-) + coenzyme A(4-)  (cytosol)
   Genes: KHEOGINC_02800 or KHEOGINC_02609

3. acetaldehyde dehydrogenase (acetylating), EC 1.2.1.10
   acetaldehyde + coenzyme A(4-) + NAD(1-) <-> acetyl-CoA(4-) + hydron + NADH(2-)  (cytosol)
   Genes: KHEOGINC_00013 or KHEOGINC_04037

4. alcohol dehydrogenase (ethanol), EC 1.1.1.1, 1.1.1.71
   ethanol + NAD(1-) <-> acetaldehyde + hydron + NADH(2-)  (cytosol)
   Genes: KHEOGINC_04037 or KHEOGINC_03791

5. oxaloacetate decarboxylase, EC 1.1.1.38, 1.1.1.40, 4.1.1.3
   hydron + oxaloacetate(2-) -> CO2 + pyruvate  (cytosol)
   Genes: KHEOGINC_03460

6. pyruvate formate lyase, EC 2.3.1.54
   coenzyme A(4-) + pyruvate -> acetyl-CoA(4-) + formate  (cytosol)
   Genes: (KHEOGINC_04557 and KHEOGINC_04513) or (KHEOGINC_04557 and KHEOGINC_01871) or (KHEOGINC_00874 and KHEOGINC_00873) or (KHEOGINC_04557 and KHEOGINC_04513 and KHEOGINC_02497)

7. Formate-hydrogen lyase
   formate + hydron -> CO2 + dihydrogen  (cytosol)
   Genes: KHEOGINC_00714 and KHEOGINC_02392 and KHEOGINC_02391 and KHEOGINC_02390 and KHEOGINC_02394 and KHEOGINC_02393 and KHEOGINC_02395 Closed in the default model.

8. D-lactate dehydrogenase, EC 1.1.1.28
   (R)-lactate + NAD(1-) <-> hydron + NADH(2-) + pyruvate  (cytosol)
   Genes: EOBHILMK_03080

9. acetyl-CoA synthetase, EC 6.2.1.1
   acetate + ATP(4-) + coenzyme A(4-) -> acetyl-CoA(4-) + adenosine 5'-monophosphate(2-) + diphosphate(3-)  (cytosol)
   Genes: KHEOGINC_00730

Genes: KHEOGINC_00013, KHEOGINC_04037, KHEOGINC_00730, KHEOGINC_04557, KHEOGINC_04513, KHEOGINC_01871, KHEOGINC_00874, KHEOGINC_00873, KHEOGINC_02497, KHEOGINC_02800, KHEOGINC_02609, KHEOGINC_02801, KHEOGINC_03461, KHEOGINC_01870, KHEOGINC_03791, KHEOGINC_03460, KHEOGINC_00714, KHEOGINC_02392, KHEOGINC_02391, KHEOGINC_02390, KHEOGINC_02394, KHEOGINC_02393, KHEOGINC_02395, EOBHILMK_03080